O-glycan degradation in Streptococcus mutans 3SN1
Subsystem of AGORA2 Streptococcus mutans 3SN1, a genome-scale metabolic model of Streptococcus mutans 3SN1, version 2.01. It holds 5 reactions and 2 genes.

1. GD1b synthase
   CMP-N-acetyl-beta-neuraminate(2-) + ganglioside GM1 <=> CMP + GD1b + proton  (cytosol)
   Genes: SMU26_RS09230

2. GD2 synthase
   N-Acetyl-D-galactosaminyl-1,4-beta-N-acetylneuraminyl-2,3-alpha-D- galactosyl-1,4-beta-D-glucosylceramide + CMP-N-acetyl-beta-neuraminate(2-) <=> CMP + GD2 + proton  (cytosol)
   Genes: SMU26_RS09230

3. GQ1 synthase
   CMP-N-acetyl-beta-neuraminate(2-) + GT1a <=> CMP + GQ1 + proton  (cytosol)
   Genes: SMU26_RS09230

4. GT1b synthase
   CMP-N-acetyl-beta-neuraminate(2-) + N-acetylneuraminosyl-D-galactosyl-N-acetyl-D-galactosaminyl-(N-acetylneuraminosyl)-D-galactosyl-D-glucosylceramide dianion <=> CMP + GT1b + proton  (cytosol)
   Genes: SMU26_RS09230

5. Sialidase, Cytosol (Neu2)
   GT1b + Water => N-acetylneuraminate + GD1b  (cytosol)
   Genes: SMU26_RS04940

Genes: SMU26_RS09230, SMU26_RS04940